Path2Models BMID000000141328: Chlorocyclohexane and chlorobenzene degradation
Organism: Bifidobacterium animalis subsp. lactis (strain Bl-04 / DGCC2908 / RB 4825 / SD5219)
1 reaction and 1 gene.
The model assigns no subsystems; reactions are grouped by the KEGG pathway of their KEGG reaction, so a group may be only a fragment of its pathway. Arrows are two-way because the pipeline did not curate directions.

1. Chloroacetic acid halidohydrolase, EC 3.8.1.10, 3.8.1.2, 3.8.1.3, 3.8.1.9
   H(+) + glycolate + Cl(-) <=> chloroacetate + H2O  (intracellular)
   Genes: Balac_0478